CoA synthesis in Bacillus cereus BAG1X2 3
Subsystem of AGORA2 Bacillus cereus BAG1X2 3, a genome-scale metabolic model of Bacillus cereus BAG1X2 3, version 2.01. It holds 12 reactions and 15 genes.

- apoprotein + CoA => acyl carrier protein + H+ + adenosine 3,5-bismonophosphate(4-) in the cytosol. acyl-carrier protein synthase (EC 2.7.8.7), encoded by ICM_RS27595.
- ATP + pantetheine <=> ADP + H+ + Pantetheine 4-phosphate in the cytosol. ATP:Pantothenate 4-Phosphotransferase (EC 2.7.1.33), encoded by 1053175.3.3467_8.peg or 1053175.3.55_9.peg.
- ATP + H+ + Pantetheine 4-phosphate => Dephospho-CoA + Diphosphate in the cytosol. Phosphopantetheine Adenylyltransferase (Ec 2.7.7.3), encoded by 1053175.3.391_16.peg or 1053175.3.4514_15.peg.
- ATP + Dephospho-CoA => ADP + CoA + H+ in the cytosol. Dephospho Coenzyme A Kinase (EC 2.7.1.24), encoded by 1053175.3.5172_12.peg.
- 2-Dehydropantoate <=> 3-methyl-2-oxobutanoate + formaldehyde in the cytosol. 2 dehydropantoate formaldehyde lyase 3 methyl 2 oxobutanoate forming, encoded by ICM_RS27955.
- 3-methyl-2-oxobutanoate + H2O + 5,10-Methylenetetrahydrofolate => 2-Dehydropantoate + 5,6,7,8-Tetrahydrofolate in the cytosol. 3-methyl-2-oxobutanoate hydroxymethyltransferase (EC 2.1.2.11), encoded by 1053175.3.2075.peg.
- 2-Dehydropantoate + H+ + NADPH => NADP+ + (R)-Pantoate in the cytosol. 2-dehydropantoate 2-reductase (EC 1.1.1.169), encoded by 1053175.3.2358.peg or 1053175.3.4505.peg.
- beta-alanine + ATP + (R)-Pantoate => AMP + H+ + (R)-Pantothenate + Diphosphate in the cytosol. pantothenate synthase (EC 6.3.2.1), encoded by 1053175.3.2076.peg.
- ATP + (R)-Pantothenate => D-4-Phosphopantothenate + ADP + H+ in the cytosol. Pantothenate Kinase (EC 2.7.1.33), encoded by 1053175.3.3467_8.peg or 1053175.3.55_9.peg.
- D-4-Phosphopantothenate + ATP + L-cysteine => N-((R)-4-Phosphopantothenoyl)-L-cysteine + AMP + H+ + Diphosphate in the cytosol. Phosphopantothenate-Cysteine Ligase (EC 6.3.2.-, 6.3.2.5), encoded by ICM_RS11500 or ICM_RS16065.
- N-((R)-4-Phosphopantothenoyl)-L-cysteine + H+ => CO2 + Pantetheine 4-phosphate in the cytosol. Phosphopantothenoylcysteine Decarboxylase (EC 4.1.1.36), encoded by 1053175.3.4438.peg.
- D-4-Phosphopantothenate + CTP + L-cysteine => N-((R)-4-Phosphopantothenoyl)-L-cysteine + CMP + H+ + Diphosphate in the cytosol. (R)-4-Phosphopantothenate:L-Cysteine Ligase Ec:6.3.2.5, encoded by 1053175.3.3491.peg or 1053175.3.4438.peg.